Pentose Phosphate Pathway in Escherichia coli
Subsystem of Escherichia coli str. K-12 substr. MG1655 (macsbio/efmviz), a genome-scale metabolic model of Escherichia coli. It holds 16 reactions and 13 genes.

1. 2-dehydro-3-deoxy-phosphogluconate aldolase, EC 4.1.2.14, 4.1.2.55
   2-Dehydro-3-deoxy-D-gluconate 6-phosphate → Glyceraldehyde 3-phosphate + Pyruvate  (cytosol)
   Genes: eda [b1850]

2. Transaldolase, EC 2.2.1.2
   Glyceraldehyde 3-phosphate + Sedoheptulose 7-phosphate → D-Erythrose 4-phosphate + D-Fructose 6-phosphate  (cytosol)
   Genes: talA [b2464] or talB [b0008]

3. Transketolase, EC 2.2.1.1
   D-Erythrose 4-phosphate + D-Xylulose 5-phosphate → D-Fructose 6-phosphate + Glyceraldehyde 3-phosphate  (cytosol)
   Genes: tktA [b2935] or tktB [b2465]

4. Transaldolase, EC 2.2.1.2
   D-Erythrose 4-phosphate + D-Fructose 6-phosphate → Glyceraldehyde 3-phosphate + Sedoheptulose 7-phosphate  (cytosol)
   Genes: talA [b2464] or talB [b0008]

5. Transketolase, EC 2.2.1.1
   Glyceraldehyde 3-phosphate + Sedoheptulose 7-phosphate → Alpha-D-Ribose 5-phosphate + D-Xylulose 5-phosphate  (cytosol)
   Genes: tktA [b2935] or tktB [b2465]

6. Ribose-5-phosphate isomerase, EC 5.3.1.6
   Alpha-D-Ribose 5-phosphate → D-Ribulose 5-phosphate  (cytosol)
   Genes: rpiA [b2914] or rpiB [b4090]

7. Ribulose 5-phosphate 3-epimerase, EC 5.1.3.1
   D-Ribulose 5-phosphate → D-Xylulose 5-phosphate  (cytosol)
   Genes: rpe [b3386] or sgcE [b4301]

8. Transketolase, EC 2.2.1.1
   Alpha-D-Ribose 5-phosphate + D-Xylulose 5-phosphate → Glyceraldehyde 3-phosphate + Sedoheptulose 7-phosphate  (cytosol)
   Genes: tktA [b2935] or tktB [b2465]

9. Transketolase, EC 2.2.1.1
   D-Fructose 6-phosphate + Glyceraldehyde 3-phosphate → D-Erythrose 4-phosphate + D-Xylulose 5-phosphate  (cytosol)
   Genes: tktA [b2935] or tktB [b2465]

10. Ribulose 5-phosphate 3-epimerase, EC 5.1.3.1
   D-Xylulose 5-phosphate → D-Ribulose 5-phosphate  (cytosol)
   Genes: rpe [b3386] or sgcE [b4301]

11. Ribose-5-phosphate isomerase, EC 5.3.1.6
   D-Ribulose 5-phosphate → Alpha-D-Ribose 5-phosphate  (cytosol)
   Genes: rpiA [b2914] or rpiB [b4090]

12. 6-phosphogluconate dehydratase, EC 4.2.1.12
   6-Phospho-D-gluconate → 2-Dehydro-3-deoxy-D-gluconate 6-phosphate  (cytosol)
   Genes: edd [b1851]

13. Glucose 6-phosphate dehydrogenase, EC 1.1.1.363, 1.1.1.49
   D-Glucose 6-phosphate → 6-phospho-D-glucono-1,5-lactone  (cytosol)
   Genes: zwf [b1852]

14. 6-phosphogluconolactonase, EC 3.1.1.31
   6-phospho-D-glucono-1,5-lactone → 6-Phospho-D-gluconate  (cytosol)
   Genes: pgl [b0767]

15. Phosphogluconate dehydrogenase, EC 1.1.1.351, 1.1.1.44
   6-Phospho-D-gluconate → D-Ribulose 5-phosphate  (cytosol)
   Genes: gnd [b2029]

16. Glucose 6-phosphate dehydrogenase, EC 1.1.1.363, 1.1.1.49
   6-phospho-D-glucono-1,5-lactone → D-Glucose 6-phosphate  (cytosol)
   Genes: zwf [b1852]